Cardiolipin Biosynthesis CL(13:0/15:0/17:0/17:0) (SMP0666603)

Organism: Rattus norvegicus
Category: Metabolite Pathway / Metabolic
Propagated by homology from SMP0225916

Description:
Cardiolipin (CL) is an important component of the inner mitochondrial membrane where it constitutes about 20% of the total lipid composition. It is essential for the optimal function of numerous enzymes that are involved in mitochondrial energy metabolism (Wikipedia). Cardiolipin biosynthesis occurs mainly in the mitochondria, but there also exists an alternative synthesis route for CDP-diacylglycerol that takes place in the endoplasmic reticulum. This second route may supplement this pathway. All membrane-localized enzymes are coloured dark green in the image. First, dihydroxyacetone phosphate (or glycerone phosphate) from glycolysis is used by the cytosolic enzyme glycerol-3-phosphate dehydrogenase [NAD(+)] to synthesize sn-glycerol 3-phosphate. Second, the mitochondrial outer membrane enzyme glycerol-3-phosphate acyltransferase esterifies an acyl-group to the sn-1 position of sn-glycerol 3-phosphate to form 1-acyl-sn-glycerol 3-phosphate (lysophosphatidic acid or LPA). Third, the enzyme 1-acyl-sn-glycerol-3-phosphate acyltransferase converts LPA into phosphatidic acid (PA or 1,2-diacyl-sn-glycerol 3-phosphate) by esterifying an acyl-group to the sn-2 position of the glycerol backbone. PA is then transferred to the inner mitochondrial membrane to continue cardiolipin synthesis. Fourth, magnesium-dependent phosphatidate cytidylyltransferase catalyzes the conversion of PA into CDP-diacylglycerol. Fifth, CDP-diacylglycerol--glycerol-3-phosphate 3-phosphatidyltransferase synthesizes phosphatidylglycerophosphate (PGP). Sixth, phosphatidylglycerophosphatase and protein-tyrosine phosphatase dephosphorylates PGP to form phosphatidylglycerol (PG). Last, cardiolipin synthase catalyzes the synthesis of cardiolipin by transferring a phosphatidyl group from a second CDP-diacylglycerol to PG. It requires a divalent metal cation cofactor.

References:
PMID 15057822, PMID 22673903, PMID 15489334, PMID 15632090